# Cardiolipin Biosynthesis CL(14:0/22:6(4Z,7Z,10Z,13Z,16Z,19Z)/18:0/20:2(11Z,14Z)) (SMP0221381)

Organism: Homo sapiens
Category: Metabolite Pathway / Metabolic

## Description
Cardiolipin (CL) is an important component of the inner mitochondrial membrane where it constitutes about 20% of the total lipid composition. It is essential for the optimal function of numerous enzymes that are involved in mitochondrial energy metabolism (Wikipedia). Cardiolipin biosynthesis occurs mainly in the mitochondria, but there also exists an alternative synthesis route for CDP-diacylglycerol that takes place in the endoplasmic reticulum. This second route may supplement this pathway. All membrane-localized enzymes are coloured dark green in the image. First, dihydroxyacetone phosphate (or glycerone phosphate) from glycolysis is used by the cytosolic enzyme glycerol-3-phosphate dehydrogenase [NAD(+)] to synthesize sn-glycerol 3-phosphate. Second, the mitochondrial outer membrane enzyme glycerol-3-phosphate acyltransferase esterifies an acyl-group to the sn-1 position of sn-glycerol 3-phosphate to form 1-acyl-sn-glycerol 3-phosphate (lysophosphatidic acid or LPA). Third, the enzyme 1-acyl-sn-glycerol-3-phosphate acyltransferase converts LPA into phosphatidic acid (PA or 1,2-diacyl-sn-glycerol 3-phosphate) by esterifying an acyl-group to the sn-2 position of the glycerol backbone. PA is then transferred to the inner mitochondrial membrane to continue cardiolipin synthesis. Fourth, magnesium-dependent phosphatidate cytidylyltransferase catalyzes the conversion of PA into CDP-diacylglycerol. Fifth, CDP-diacylglycerol--glycerol-3-phosphate 3-phosphatidyltransferase synthesizes phosphatidylglycerophosphate (PGP). Sixth, phosphatidylglycerophosphatase and protein-tyrosine phosphatase dephosphorylates PGP to form phosphatidylglycerol (PG). Last, cardiolipin synthase catalyzes the synthesis of cardiolipin by transferring a phosphatidyl group from a second CDP-diacylglycerol to PG. It requires a divalent metal cation cofactor.

## Reactions among these elements
1. Dihydroxyacetone phosphate + NADH => Glycerol 3-phosphate + NAD; catalyst: Glycerol-3-phosphate dehydrogenase [NAD(+)], cytoplasmic (GPD1)
2. CDP-DG(14:0/18:1(9Z)) + Glycerol 3-phosphate => PGP(14:0/18:1(9Z)) + Cytidine monophosphate; catalyst: CDP-diacylglycerol--glycerol-3-phosphate 3-phosphatidyltransferase, mitochondrial
3. Tetradecanoyl-CoA  + Glycerol 3-phosphate => Coenzyme A + LysoPA(14:0/0:0); catalyst: Glycerol-3-phosphate acyltransferase (GPAM), glycerol-3-phosphate acyltransferase
4. LysoPA(14:0/0:0) + Oleoyl-CoA => Coenzyme A + PA(14:0/18:1(9Z)); catalyst: 1-Acyl-sn-glycerol-3-phosphate acyltransferase epsilon

## Proteins
Glycerol-3-phosphate dehydrogenase [NAD(+)], cytoplasmic (GPD1, P21695); 1-Acyl-sn-glycerol-3-phosphate acyltransferase epsilon (AGPAT5, Q9NUQ2); Phosphatidate cytidylyltransferase 2 (CDS2, O95674); CDP-diacylglycerol--glycerol-3-phosphate 3-phosphatidyltransferase, mitochondrial (PGS1, Q32NB8); Phosphatidylglycerophosphatase and protein-tyrosine phosphatase 1 (PTPMT1, Q8WUK0); Cardiolipin synthase (CRLS1, Q9UJA2); Glycerol-3-phosphate acyltransferase

## Genes in the diagram
GPAM

## Metabolites
CDP-DG(14:0/18:1(9Z)); Coenzyme A; Cytidine monophosphate; Cytidine triphosphate; Dihydroxyacetone phosphate; Glycerol 3-phosphate; Hydrogen Ion; LysoPA(14:0/0:0); NAD; NADH; Oleoyl-CoA; PA(14:0/18:1(9Z)); PG(16:0/16:0); PGP(14:0/18:1(9Z)); Phosphate; Pyrophosphate; Tetradecanoyl-CoA ; Water

## References
PMID 16678169, PMID 21173190, PMID 22409430, PMID 16460752, PMID 24549054, PMID 7772607, PMID 14702039, PMID 17974005